GCA_030296915.1 (dienerlab/2026_strain_course): L-arginine biosynthesis IV (archaebacteria)
Organism: an organism or community that the file does not name
5 reactions and 6 genes.

1. hydrogen-carbonate:L-glutamine amido-ligase (ADP-forming, carbamate-phosphorylating), EC 6.3.5.5
   H2O + 2 ATP + L-Glutamine + H2CO3 -> Phosphate + 2 H+ + 2 ADP + L-Glutamate + Carbamoylphosphate  (cytosol)
   Genes: (AP028031_1_161 or AP028031_1_1733) and AP028031_1_1734

2. Carbamoyl-phosphate:L-ornithine carbamoyltransferase, EC 2.1.3.3
   Carbamoylphosphate + Ornithine -> Phosphate + H+ + Citrulline  (cytosol)
   Genes: AP028031_1_258

3. L-Citrulline:L-aspartate ligase (AMP-forming), EC 6.3.4.5
   ATP + L-Aspartate + Citrulline -> PPi + 2 H+ + AMP + L-Argininosuccinate  (cytosol)
   Genes: AP028031_1_1070

4. 2-(Nomega-L-arginino)succinate arginine-lyase (fumarate-forming), EC 4.3.2.1
   L-Argininosuccinate <-> Fumarate + L-Arginine  (cytosol)
   Genes: AP028031_1_1064

5. rxn07456, EC 6.3.5.5
   NH3 + 2 ATP + H2CO3 -> Phosphate + 2 H+ + 2 ADP + Carbamoylphosphate  (cytosol)
   Genes: (AP028031_1_161 or AP028031_1_1733) and AP028031_1_1734

Genes: AP028031_1_161, AP028031_1_1733, AP028031_1_1734, AP028031_1_1064, AP028031_1_258, AP028031_1_1070